Alistipes putredinis DSM 17216 (cgj-tang/MAMBO_MCMC_run): NAD Metabolism
Organism: Alistipes putredinis DSM 17216
3 reactions and 4 genes.
The model file names no subsystems; reactions are grouped by the subsystem or pathway that their identifiers have in BiGG, VMH, KEGG or MetaCyc, so a group may be only a fragment of its pathway.

1. NAD synthase (glutamine-hydrolysing), EC 6.3.5.1
   ATP + Deamino-NAD+ + L-glutamine + H2O → AMP + L-glutamate(1-) + H+ + NAD+ + Diphosphate  (cytosol)
   Genes: g.1522.peg.1163 [g205] or g.1522.peg.206 [g206]

2. purine-nucleoside phosphorylase, EC 3.4.2.1
   phosphate + N-Ribosylnicotinamide ⇌ H+ + Nicotinamide + alpha-D-Ribose 1-phosphate  (cytosol)
   Genes: g.1522.peg.1131 [g103] or g.1522.peg.1717 [g104]

3. nucleotide phosphatase, EC 2.4.2.1
   H+ + Nicotinate + alpha-D-Ribose 1-phosphate ⇌ Nicotinate D-ribonucleoside + phosphate  (cytosol)
   Genes: g.1522.peg.1131 [g103] or g.1522.peg.1717 [g104]